Carnobacterium_maltaromaticum_A42_bc86__testmultiplegenomes.RAST.fbamodel (TheMEMOLab/SalmonMicrobialGenomeAtlas_SMGA): Glyoxylate and dicarboxylate metabolism
Organism: Carnobacterium maltaromaticum
4 reactions and 5 genes.
The model file names no subsystems; reactions are grouped by the subsystem or pathway that their identifiers have in BiGG, VMH, KEGG or MetaCyc, so a group may be only a fragment of its pathway.

reaction | equation | compartment | EC | gene rule | PMID
rxn00006_c0: hydrogen-peroxide:hydrogen-peroxide oxidoreductase | 2 H2O + O2 -> 2 H2O2 | cytosol_0 | 1.11.1.21, 1.11.1.6 | Carnobacterium_maltaromaticum_A42_bc86__testmultiplegenomes.RAST.CDS.4000 or Carnobacterium_maltaromaticum_A42_bc86__testmultiplegenomes.RAST.CDS.3999 or Carnobacterium_maltaromaticum_A42_bc86__testmultiplegenomes.RAST.CDS.4001 | -
rxn01280_c0: Glycerate NAD plus oxidoreductase | NAD + Glycerate <-> NADH + H+ + Tartronate semialdehyde | cytosol_0 | 1.1.1.60 | Carnobacterium_maltaromaticum_A42_bc86__testmultiplegenomes.RAST.CDS.2944 | -
rxn01281_c0: Glycerate NADP plus oxidoreductase | NADP + Glycerate <-> NADPH + H+ + Tartronate semialdehyde | cytosol_0 | 1.1.1.60 | Carnobacterium_maltaromaticum_A42_bc86__testmultiplegenomes.RAST.CDS.2944 | -
rxn00980_c0: 2-Phosphoglycolate phosphohydrolase | H2O + 2-Phosphoglycolate -> Phosphate + Glycolate | cytosol_0 | 3.1.3.18 | Carnobacterium_maltaromaticum_A42_bc86__testmultiplegenomes.RAST.CDS.382 | -